One subsystem of AGORA 1.03 Clostridium scindens ATCC 35704, a genome-scale metabolic model of Clostridium scindens ATCC 35704: 4 reactions and 4 genes.

1. Oxaloacetate Decarboxylase, EC 1.1.1.38, 1.1.1.40, 4.1.1.3
   H+ + Oxaloacetate => CO2 + pyruvate  (cytosol)
   Genes: 411468.9.peg.1817 and 411468.9.peg.1818

2. ATP:(R)-Glycerate 3-Phosphotransferase Ec:2.7.1.31
   ATP + D-glycerate => 3-Phospho-D-glycerate + ADP + H+  (cytosol)
   Genes: 411468.9.peg.3396

3. Isocitrate:NADP+ Oxidoreductase (Decarboxylating) Ec:1.1.1.42
   Isocitrate + NADP+ <=> oxalatosuccinate(3-) + H+ + NADPH  (cytosol)
   Genes: 411468.9.peg.1306

4. Oxalosuccinate:NADP+ Oxidoreductase (Decarboxylating) Ec:1.1.1.42
   oxalatosuccinate(3-) + H+ => 2-Oxoglutarate + CO2  (cytosol)
   Genes: 411468.9.peg.1306

Genes: 411468.9.peg.1817, 411468.9.peg.1818, 411468.9.peg.1306, 411468.9.peg.3396

Subsystem: Unassigned